inulin degradation in Phycisphaera mikurensis
Subsystem of Phycisphaera-mikurensis (paromita98/RECONSTRUCTION-OF-GENOME-SCALE-METABOLIC-MODEL), a genome-scale metabolic model of Phycisphaera mikurensis. It holds 6 reactions and 1 gene.

1. Raffinose fructohydrolase, EC 3.2.1.26
   H2O + Melitose => D-Fructose + Melibiose  (cytosol)
   Genes: NC_017080_1_1105385_1106281

2. Stachyose fructohydrolase, EC 3.2.1.26
   H2O + Stachyose => D-Fructose + Manninotriose  (cytosol)
   Genes: NC_017080_1_1105385_1106281

3. Sucrose 6-phosphate fructohydrolase, EC 3.2.1.26
   H2O + 6-Phosphosucrose => D-glucose-6-phosphate + D-Fructose  (cytosol)
   Genes: NC_017080_1_1105385_1106281

4. sucrose alpha-glucohydrolase, EC 3.2.1.26, 3.2.1.48
   H2O + Sucrose => ALPHA-D-GLUCOSE + FRUCTOSE  (cytosol)
   Genes: NC_017080_1_1105385_1106281

5. R06102, EC 3.2.1.26
   H2O + 6-Phosphosucrose => FRUCTOSE + 6-O-phosphonato-alpha-D-glucopyranose  (cytosol)
   Genes: NC_017080_1_1105385_1106281

6. sucrose alpha-glucohydrolase, EC 3.2.1.26
   H2O + Sucrose => D-Fructose + ALPHA-D-GLUCOSE  (cytosol)
   Genes: NC_017080_1_1105385_1106281